iCTH669 (maranasgroup/ctRBA): Terpenoid backbone biosynthesis
Organism: an organism or community that the file does not name
3 reactions and 4 genes.
The model file names no subsystems; reactions are grouped by the subsystem or pathway that their identifiers have in BiGG, VMH, KEGG or MetaCyc, so a group may be only a fragment of its pathway.

- 1 Hydroxy 2 methyl 2 butenyl 4 diphosphate c + 2 H plus c + NADPH_c => H2O_c + Isopentenyl diphosphate c + NADP_c in the cytosol. isopentenyl-diphosphate:NAD(P)+ oxidoreductase (EC 1.17.7.4), encoded by GenBank_hydroxymethylbutenyl_pyrophosphate_reductase_Clo1313_1510. Rhea 24488, 24489, 24490, 24491; KEGG R05884; MetaNetX MNXR57060.
- Farnesyldiphosphate_c + 4 Isopentenyl diphosphate c => 4 H plus c + all trans Heptaprenyl diphosphate c + 4 PPi_c in the cytosol. Heptaprenyl pyrophosphate synthase (EC 2.5.1.30), encoded by GenBank_Polyprenyl_synthetase_Clo1313_1673 or GenBank_Heptaprenyl_diphosphate_synthase_component_I_Clo1313_1674. Rhea 27794, 27795, 27796, 27797; KEGG R09247; MetaNetX MNXR57009.
- 2 C methyl D erythritol2 4 cyclodiphosphate c + 2 Reducedferredoxin_c + H plus c => 2 Oxidizedferredoxin_c + 1 Hydroxy 2 methyl 2 butenyl 4 diphosphate c + H2O_c in the cytosol. 4-hydroxy-3-methylbut-2-en-1-yl-diphosphate:oxidized ferredoxin oxidoreductase (EC 1.17.7.1), encoded by GenBank_1__hydroxy__2__methyl__2__E__butenyl_4__diphosphate_synthase_Clo1313_1218. KEGG R08689; MetaNetX MNXR57061.